# Pyrimidine metabolism - Streptococcus pyogenes MGAS10270 (serotype M2)
KEGG pathway sph00240
Organism: Streptococcus pyogenes MGAS10270 (serotype M2) (Prokaryotes > Bacteria > Bacilli > Streptococcus)
The steps and any description are KEGG's general ones. This genome's genes are matched to them by orthology.
Class: Metabolism > Nucleotide metabolism

De novo pyrimidine biosynthesis, glutamine (+ PRPP) => UMP (module M00051, partly present)
1. L-Glutamine => Carbamoyl phosphate. 2 ATP + L-Glutamine + HCO3- + H2O <=> 2 ADP + Orthophosphate + L-Glutamate + Carbamoyl phosphate (R00575, EC 6.3.5.5). Catalysed by carbamoyl-phosphate synthase large subunit: carB (MGAS10270_Spy0702); carbamoyl-phosphate synthase small subunit: carA (MGAS10270_Spy0700).
2. Carbamoyl phosphate => N-Carbamoyl-L-aspartate. Carbamoyl phosphate + L-Aspartate <=> Orthophosphate + N-Carbamoyl-L-aspartate (R01397, EC 2.1.3.2). Catalysed by aspartate carbamoyltransferase catalytic subunit: pyrB (MGAS10270_Spy0699).
3. N-Carbamoyl-L-aspartate <=> (S)-Dihydroorotate. (S)-Dihydroorotate + H2O <=> N-Carbamoyl-L-aspartate (R01993, EC 3.5.2.3). Catalysed by dihydroorotase: pyrC (MGAS10270_Spy0767).
4. (S)-Dihydroorotate <=> Orotate. (S)-Dihydroorotate + Fumarate <=> Orotate + Succinate (R01867, EC 1.3.98.1). Catalysed by dihydroorotate dehydrogenase (fumarate): pyrD (MGAS10270_Spy1236).
5. Orotate + 5-Phospho-alpha-D-ribose 1-diphosphate <=> Orotidine 5'-phosphate. Orotidine 5'-phosphate + Diphosphate <=> Orotate + 5-Phospho-alpha-D-ribose 1-diphosphate (R01870, EC 2.4.2.10). Catalysed by orotate phosphoribosyltransferase: pyrE (MGAS10270_Spy0762).
6. Orotidine 5'-phosphate => UMP. Orotidine 5'-phosphate <=> UMP + CO2 (R00965, EC 4.1.1.23). Catalysed by orotidine-5'-phosphate decarboxylase: pyrF (MGAS10270_Spy0761).

Pyrimidine deoxyribonucleotide biosynthesis, UDP => dTTP (module M00938, partly present)
1. UDP => dUDP. dUDP + Thioredoxin disulfide + H2O <=> Thioredoxin + UDP (R02018, EC 1.17.4.1). Catalysed by ribonucleoside-diphosphate reductase alpha chain: nrdE2 (MGAS10270_Spy1193), nrdE1 (MGAS10270_Spy0348); ribonucleoside-diphosphate reductase beta chain: nrdF1 (MGAS10270_Spy0346), nrdF2 (MGAS10270_Spy1194).
2. dUDP <=> dUTP. Reaction R02331. No gene is listed for this step.
3. dUTP => dUMP. dUTP + H2O <=> dUMP + Diphosphate (R02100, EC 3.6.1.23). Catalysed by dUTP diphosphatase: MGAS10270_Spy0198.
4. dUMP => dTMP. dUMP + 5,10-Methylenetetrahydrofolate <=> Dihydrofolate + dTMP (R02101, EC 2.1.1.45). Catalysed by thymidylate synthase: thyA (MGAS10270_Spy0746).
5. dTMP => dTDP. ATP + dTMP <=> ADP + dTDP (R02094, EC 2.7.4.9). Catalysed by dTMP kinase: tmk (MGAS10270_Spy0326).
6. dTDP <=> dTTP. Reaction R02093. No gene is listed for this step.

Pyrimidine ribonucleotide biosynthesis, UMP => UDP/UTP,CDP/CTP (module M00052, partly present)
1. UMP <=> UDP. ATP + UMP <=> ADP + UDP (R00158, EC 2.7.4.22). Catalysed by uridylate kinase: pyrH (MGAS10270_Spy0380).
2. UDP <=> UTP. Reaction R00156. No gene is listed for this step.
3. UTP => CTP. ATP + UTP + Ammonia <=> ADP + Orthophosphate + CTP (R00571, EC 6.3.4.2). Catalysed by CTP synthase: pyrG (MGAS10270_Spy1678). Alternatively: ATP + UTP + L-Glutamine + H2O <=> ADP + Orthophosphate + CTP + L-Glutamate (R00573, EC 6.3.4.2). Catalysed by CTP synthase: pyrG.
4. CTP <=> CDP. Reaction R00570. No gene is listed for this step.

Further reactions
  3-Oxopropanoate => 3-Hydroxypropanoate. 3-Hydroxypropanoate + NADP+ <=> 3-Oxopropanoate + NADPH + H+ (R09289, EC 1.1.1.-). Catalysed by 3-hydroxy acid dehydrogenase / malonic semialdehyde reductase: MGAS10270_Spy0967.
  Uracil => UMP. UMP + Diphosphate <=> Uracil + 5-Phospho-alpha-D-ribose 1-diphosphate (R00966, EC 2.4.2.9). Catalysed by uracil phosphoribosyltransferase: upp (MGAS10270_Spy0322); pyrimidine operon attenuation protein / uracil phosphoribosyltransferase: pyrR (MGAS10270_Spy0697).
  UMP => Uridine. UMP + H2O <=> Uridine + Orthophosphate (R00963, EC 3.1.3.5). Catalysed by 5'-nucleotidase: MGAS10270_Spy0736.
  Uridine => UMP. ATP + Uridine <=> ADP + UMP (R00964, EC 2.7.1.48). Catalysed by uridine kinase: udk (MGAS10270_Spy1186).
  Uridine => UMP. UTP + Uridine <=> UDP + UMP (R00967). Catalysed by uridine kinase: udk.
  Uridine => UMP. GTP + Uridine <=> GDP + UMP (R00968, EC 2.7.1.48). Catalysed by uridine kinase: udk.
  Uridine => UMP. ITP + Uridine <=> IDP + UMP (R00970). Catalysed by uridine kinase: udk.
  Uridine <=> Uracil. Uridine + Orthophosphate <=> Uracil + alpha-D-Ribose 1-phosphate (R01876, EC 2.4.2.3). Catalysed by uridine phosphorylase: udp (MGAS10270_Spy1658).
  Uridine => UMP. dGTP + Uridine <=> dGDP + UMP (R01880). Catalysed by uridine kinase: udk.
  Uridine => UMP. dTTP + Uridine <=> dTDP + UMP (R02097). Catalysed by uridine kinase: udk.
  Uridine => UMP. dCTP + Uridine <=> dCDP + UMP (R02327). Catalysed by uridine kinase: udk.
  Uridine => UMP. dUTP + Uridine <=> dUDP + UMP (R02332). Catalysed by uridine kinase: udk.
  dUMP => dUDP. ATP + dUMP <=> ADP + dUDP (R02098, EC 2.7.4.9). Catalysed by dTMP kinase: tmk.
  dUMP => Deoxyuridine. dUMP + H2O <=> Deoxyuridine + Orthophosphate (R02102, EC 3.1.3.5). Catalysed by 5'-nucleotidase: MGAS10270_Spy0736.
  Deoxyuridine => dUMP. ATP + Deoxyuridine <=> ADP + dUMP (R02099, EC 2.7.1.21). Catalysed by thymidine kinase: tdk2 (MGAS10270_Spy0976).
  Deoxyuridine <=> Uracil. Deoxyuridine + Orthophosphate <=> Uracil + 2-Deoxy-D-ribose 1-phosphate (R02484, EC 2.4.2.3). Catalysed by uridine phosphorylase: udp.
  dTMP => Thymidine. dTMP + H2O <=> Thymidine + Orthophosphate (R01569, EC 3.1.3.5). Catalysed by 5'-nucleotidase: MGAS10270_Spy0736.
  Thymidine => dTMP. ATP + Thymidine <=> ADP + dTMP (R01567, EC 2.7.1.21). Catalysed by thymidine kinase: tdk2.
  UTP => dUTP. UTP + Formate <=> dUTP + CO2 + H2O (R11635, EC 1.1.98.6). Catalysed by ribonucleoside-triphosphate reductase (formate): nrdD (MGAS10270_Spy1861).
  Cytidine => CMP. ATP + Cytidine <=> ADP + CMP (R00513, EC 2.7.1.48). Catalysed by uridine kinase: udk.
  CMP => Cytidine. CMP + H2O <=> Cytidine + Orthophosphate (R00511, EC 3.1.3.5). Catalysed by 5'-nucleotidase: MGAS10270_Spy0736.
  Cytidine => CMP. UTP + Cytidine <=> UDP + CMP (R00516). Catalysed by uridine kinase: udk.
  CMP <=> CDP. ATP + CMP <=> ADP + CDP (R00512, EC 2.7.4.25). Catalysed by CMP/dCMP kinase: cmk (MGAS10270_Spy0673).
  CDP => dCDP. dCDP + Thioredoxin disulfide + H2O <=> Thioredoxin + CDP (R02024, EC 1.17.4.1). Catalysed by ribonucleoside-diphosphate reductase alpha chain: nrdE2, nrdE1; ribonucleoside-diphosphate reductase beta chain: nrdF1, nrdF2.
  dCMP => dUMP. dCMP + H2O <=> dUMP + Ammonia (R01663, EC 3.5.4.12). Catalysed by dCMP deaminase: comEB (MGAS10270_Spy1615).
  dCMP => Deoxycytidine. dCMP + H2O <=> Deoxycytidine + Orthophosphate (R01664, EC 3.1.3.5). Catalysed by 5'-nucleotidase: MGAS10270_Spy0736.
  dCMP <=> dCDP. ATP + dCMP <=> ADP + dCDP (R01665, EC 2.7.4.25). Catalysed by CMP/dCMP kinase: cmk.
  Deoxycytidine => Deoxyuridine. Deoxycytidine + H2O <=> Deoxyuridine + Ammonia (R02485, EC 3.5.4.5). Catalysed by cytidine deaminase: cdd (MGAS10270_Spy1057).
  Cytidine => CMP. GTP + Cytidine <=> GDP + CMP (R00517, EC 2.7.1.48). Catalysed by uridine kinase: udk.
  Cytidine => CMP. dATP + Cytidine <=> dADP + CMP (R01548). Catalysed by uridine kinase: udk.
  Cytidine => Uridine. Cytidine + H2O <=> Uridine + Ammonia (R01878, EC 3.5.4.5). Catalysed by cytidine deaminase: cdd.
  Cytidine => CMP. dGTP + Cytidine <=> dGDP + CMP (R02091). Catalysed by uridine kinase: udk.
  Cytidine => CMP. dCTP + Cytidine <=> dCDP + CMP (R02371). Catalysed by uridine kinase: udk.
  Cytidine => CMP. dUTP + Cytidine <=> dUDP + CMP (R02372). Catalysed by uridine kinase: udk.
  CTP => dCTP. CTP + Formate <=> dCTP + CO2 + H2O (R11636, EC 1.1.98.6). Catalysed by ribonucleoside-triphosphate reductase (formate): nrdD.

Compounds on the reference map, across all species
UDP; DNA; RNA; CMP; CTP; L-Glutamine; UTP; Urea; beta-Alanine; UMP; Uracil; CDP; 5-Phospho-alpha-D-ribose 1-diphosphate; Carbamoyl phosphate; Thymine; Thymidine; 3-Oxopropanoate; dCMP; Orotate; Uridine; (S)-Dihydroorotate; dTDP; dTMP; dUMP; Cytosine; Malonate; 5,6-Dihydrouracil; N-Carbamoyl-L-aspartate; dCTP; dTTP; dUTP; Cytidine; Deoxyuridine; 2-Deoxy-D-ribose 1-phosphate; dCDP; Barbiturate; Deoxycytidine; 3',5'-Cyclic CMP; 3-Hydroxypropanoate; Orotidine 5'-phosphate; Pseudouridine 5'-phosphate; (R)-3-Amino-2-methylpropanoate; dUDP; 3'-UMP; Carbamate; Pseudouridine; Methylmalonate; 2',3'-Cyclic CMP; 2',3'-Cyclic UMP; 5-Methylcytosine; 3-Ureidopropionate; 5-Hydroxymethyldeoxycytidylate; 5-Methylbarbiturate; 3'-CMP; P1,P4-Bis(5'-uridyl) tetraphosphate; 2'-Deoxy-5-hydroxymethylcytidine-5'-diphosphate; 2'-Deoxy-5-hydroxymethylcytidine-5'-triphosphate; 3-Oxo-3-ureidopropanoate; (Z)-3-Ureidoacrylate peracid; (Z)-3-Peroxyaminoacrylate; Aminoacrylate; Ureidoacrylate; 3-Oxo-3-ureidoisobutyrate; (R)-5,6-Dihydrothymine; (R)-3-Ureidoisobutyrate; 3',5'-Cyclic UMP

Related pathways
  Pentose phosphate pathway; Arginine biosynthesis; Alanine, aspartate and glutamate metabolism; Valine, leucine and isoleucine degradation
